One subsystem of Mus musculus (SchroederLabWSU/ecMMU1868-TPS), a genome-scale metabolic model of Mus musculus: 78 reactions and 10 genes.

1. Chondroitin sulfate A proteoglycan protease, lysosome (endosome)
   Chondroitin Sulfate A (GalNac4S-Glca) Proteoglycan + H2O => Protein-Linked Serine Residue (Glycosaminoglycan Attachment Site) + Chondroitin Sulfate A (GalNac4S-Glca), Free Chain  (lysosome)

2. Beta-N-acetylhexosaminidase A, lysosomal
   Chondroitin Sulfate A (GalNac4S-Glca), Free Chain + 2 H2O => N-Acetyl-D-Galactosamine + Chondroitin Sulfate A (GalNac4S-Glca), Degradation Product 2 + H+ + Sulfate  (lysosome)
   Genes: Hexa

3. Beta-glucuronidase, lysosomal
   Chondroitin Sulfate A (GalNac4S-Glca), Degradation Product 2 + H2O => Chondroitin Sulfate A (GalNac4S-Glca), Degradation Product 3 + D-Glucuronate  (lysosome)
   Genes: Gusb

4. N-acetylgalactosamine-4-sulfatase, lysosomal
   Chondroitin Sulfate A (GalNac4S-Glca), Degradation Product 3 + H2O => Chondroitin Sulfate A (GalNac4S-Glca), Degradation Product 4 + H+ + Sulfate  (lysosome)
   Genes: Arsb

5. Beta-N-acetylhexosaminidase, lysosomal
   Chondroitin Sulfate A (GalNac4S-Glca), Degradation Product 4 + H2O => N-Acetyl-D-Galactosamine + Chondroitin Sulfate A (GalNac4S-Glca), Degradation Product 5  (lysosome)
   Genes: Hexa and Hexb

6. Degradation of proteoglycan linkage region, lysosomal
   Chondroitin Sulfate A (GalNac4S-Glca), Degradation Product 5 + 4 H2O => 2 D-Galactose + D-Glucuronate + H+ + Sulfate + Aldehydo-D-Xylose  (lysosome)

7. N-acetylgalactosamine-4-sulfatase, lysosomal (reversible)
   Chondroitin Sulfate A (GalNac4S-Glca), Degradation Product 1 + H+ + Sulfate => Chondroitin Sulfate A (GalNac4S-Glca), Free Chain + H2O  (lysosome)
   Genes: Arsb

8. Beta-N-acetylhexosaminidase A, lysosomal
   Chondroitin Sulfate A (GalNac4S-Glca), Free Chain + 2 H2O => N-Acetyl-D-Galactosamine + Chondroitin Sulfate A (GalNac4S-Glca), Degradation Product 2 + H+ + Sulfate  (lysosome)
   Genes: Hexa and Hexb

9. N-acetylgalactosamine-4-sulfatase, lysosomal (reversible)
   Chondroitin Sulfate A (GalNac4S-Glca), Degradation Product 4 + H+ + Sulfate => Chondroitin Sulfate A (GalNac4S-Glca), Degradation Product 3 + H2O  (lysosome)
   Genes: Arsb

10. N-acetylgalactosamine-4-sulfatase, lysosomal (reversible)
   Chondroitin Sulfate B / Dermatan Sulfate (Idoa2S-GalNac4S), Degradation Product 1 + H+ + Sulfate => Chondroitin Sulfate B / Dermatan Sulfate (Idoa2S-GalNac4S), Free Chain + H2O  (lysosome)
   Genes: Arsb

11. Beta-N-acetylhexosaminidase A, lysosomal
   Chondroitin Sulfate B / Dermatan Sulfate (Idoa2S-GalNac4S), Free Chain + 2 H2O => N-Acetyl-D-Galactosamine + Chondroitin Sulfate B / Dermatan Sulfate (Idoa2S-GalNac4S), Degradation Product 2 + H+ + Sulfate  (lysosome)
   Genes: Hexa

12. Iduronate-2-sulfatase, lysosomal
   Chondroitin Sulfate B / Dermatan Sulfate (Idoa2S-GalNac4S), Degradation Product 2 + H2O => Chondroitin Sulfate B / Dermatan Sulfate (Idoa2S-GalNac4S), Degradation Product 3 + H+ + Sulfate  (lysosome)
   Genes: Ids

13. Alpha-L-iduronidase, lysosomal
   Chondroitin Sulfate B / Dermatan Sulfate (Idoa2S-GalNac4S), Degradation Product 3 + H2O => Chondroitin Sulfate A (GalNac4S-Glca), Degradation Product 3 + L-Iduronate  (lysosome)
   Genes: Idua

14. N-acetylgalactosamine-4-sulfatase, lysosomal (reversible)
   Chondroitin Sulfate E (GalNac4,6Dis-Glca), Degradation Product 1 + H+ + Sulfate => Chondroitin Sulfate E (GalNac4,6Dis-Glca), Free Chain + H2O  (lysosome)
   Genes: Arsb

15. Beta-N-acetylhexosaminidase A, lysosomal
   Chondroitin Sulfate E (GalNac4,6Dis-Glca), Free Chain + 3 H2O => N-Acetyl-D-Galactosamine + Chondroitin Sulfate E (GalNac4,6Dis-Glca), Degradation Product 3 + 2 H+ + 2 Sulfate  (lysosome)
   Genes: Hexa

16. Beta-glucuronidase, lysosomal
   Chondroitin Sulfate E (GalNac4,6Dis-Glca), Degradation Product 3 + H2O => Chondroitin Sulfate E (GalNac4,6Dis-Glca), Degradation Product 4 + D-Glucuronate  (lysosome)
   Genes: Gusb

17. Beta-N-acetylhexosaminidase A, lysosomal
   Chondroitin Sulfate E (GalNac4,6Dis-Glca), Degradation Product 4 + 3 H2O => N-Acetyl-D-Galactosamine + Chondroitin Sulfate E (GalNac4,6Dis-Glca), Degradation Product 7 + 2 H+ + 2 Sulfate  (lysosome)
   Genes: Hexa

18. Degradation of proteoglycan linkage region, lysosomal
   Chondroitin Sulfate E (GalNac4,6Dis-Glca), Degradation Product 7 + 5 H2O => 2 D-Galactose + D-Glucuronate + 2 H+ + 2 Sulfate + Aldehydo-D-Xylose  (lysosome)

19. N-acetylgalactosamine-4-sulfatase, lysosomal (reversible)
   Chondroitin Sulfate E (GalNac4,6Dis-Glca), Degradation Product 5 + H+ + Sulfate => Chondroitin Sulfate E (GalNac4,6Dis-Glca), Degradation Product 4 + H2O  (lysosome)
   Genes: Arsb

20. Beta-N-acetylhexosaminidase A, lysosomal
   Chondroitin Sulfate E (GalNac4,6Dis-Glca), Degradation Product 4 + 3 H2O => N-Acetyl-D-Galactosamine + Chondroitin Sulfate E (GalNac4,6Dis-Glca), Degradation Product 7 + 2 H+ + 2 Sulfate  (lysosome)
   Genes: Hexa and Hexb

21. N-acetylgalactosamine-6-sulfatase, lysosomal (reversible)
   Chondroitin Sulfate C (GalNac6S-Glca), Degradation Product 1 + H+ + Sulfate => Chondroitin Sulfate C (GalNac6S-Glca), Free Chain + H2O  (lysosome)
   Genes: Ctsa and Glb1 and Galns and Neu1

22. Beta-N-acetylhexosaminidase A, lysosomal
   Chondroitin Sulfate C (GalNac6S-Glca), Free Chain + 2 H2O => N-Acetyl-D-Galactosamine + Chondroitin Sulfate C (GalNac6S-Glca), Degradation Product 2 + H+ + Sulfate  (lysosome)
   Genes: Hexa

23. Beta-glucuronidase, lysosomal
   Chondroitin Sulfate C (GalNac6S-Glca), Degradation Product 2 + H2O => Chondroitin Sulfate C (GalNac6S-Glca), Degradation Product 3 + D-Glucuronate  (lysosome)
   Genes: Gusb

24. Beta-N-acetylhexosaminidase A, lysosomal
   Chondroitin Sulfate C (GalNac6S-Glca), Degradation Product 3 + 2 H2O => N-Acetyl-D-Galactosamine + Chondroitin Sulfate C (GalNac6S-Glca), Degradation Product 5 + H+ + Sulfate  (lysosome)
   Genes: Hexa

25. Degradation of proteoglycan linkage region, lysosomal
   Chondroitin Sulfate C (GalNac6S-Glca), Degradation Product 5 + 4 H2O => 2 D-Galactose + D-Glucuronate + H+ + Sulfate + Aldehydo-D-Xylose  (lysosome)

26. N-acetylgalactosamine-6-sulfatase, lysosomal (reversible)
   Chondroitin Sulfate C (GalNac6S-Glca), Degradation Product 4 + H+ + Sulfate => Chondroitin Sulfate C (GalNac6S-Glca), Degradation Product 3 + H2O  (lysosome)
   Genes: Ctsa and Glb1 and Galns and Neu1

27. Beta-N-acetylhexosaminidase A, lysosomal
   Chondroitin Sulfate C (GalNac6S-Glca), Degradation Product 3 + 2 H2O => N-Acetyl-D-Galactosamine + Chondroitin Sulfate C (GalNac6S-Glca), Degradation Product 5 + H+ + Sulfate  (lysosome)
   Genes: Hexa and Hexb

28. N-acetylgalactosamine-6-sulfatase, lysosomal (reversible)
   Chondroitin Sulfate D (GlcNac6S-Glca2S), Degradation Product 1 + H+ + Sulfate => Chondroitin Sulfate D (GlcNac6S-Glca2S), Free Chain + H2O  (lysosome)
   Genes: Ctsa and Glb1 and Galns and Neu1

29. Beta-N-acetylhexosaminidase A, lysosomal
   Chondroitin Sulfate D (GlcNac6S-Glca2S), Free Chain + 2 H2O => N-Acetyl-D-Galactosamine + Chondroitin Sulfate D (GlcNac6S-Glca2S), Degradation Product 2 + H+ + Sulfate  (lysosome)
   Genes: Hexa

30. Glucuronate-2-sulfatase, lysosomal
   Chondroitin Sulfate D (GlcNac6S-Glca2S), Degradation Product 2 + H2O => Chondroitin Sulfate D (GlcNac6S-Glca2S), Degradation Product 3 + H+ + Sulfate  (lysosome)

31. Beta-glucuronidase, lysosomal
   Chondroitin Sulfate D (GlcNac6S-Glca2S), Degradation Product 3 + H2O => Chondroitin Sulfate D (GlcNac6S-Glca2S), Degradation Product 4 + D-Glucuronate  (lysosome)
   Genes: Gusb

32. Beta-N-acetylhexosaminidase A, lysosomal
   Chondroitin Sulfate D (GlcNac6S-Glca2S), Degradation Product 4 + 2 H2O => N-Acetyl-D-Galactosamine + Chondroitin Sulfate D (GlcNac6S-Glca2S), Degradation Product 6 + H+ + Sulfate  (lysosome)
   Genes: Hexa

33. Glucuronate-2-sulfatase, lysosomal
   Chondroitin Sulfate D (GlcNac6S-Glca2S), Degradation Product 6 + H2O => Chondroitin Sulfate C (GalNac6S-Glca), Degradation Product 5 + H+ + Sulfate  (lysosome)

34. N-acetylgalactosamine-6-sulfatase, lysosomal (reversible)
   Chondroitin Sulfate D (GlcNac6S-Glca2S), Degradation Product 5 + H+ + Sulfate => Chondroitin Sulfate D (GlcNac6S-Glca2S), Degradation Product 4 + H2O  (lysosome)
   Genes: Ctsa and Glb1 and Galns and Neu1

35. Beta-N-acetylhexosaminidase A, lysosomal
   Chondroitin Sulfate D (GlcNac6S-Glca2S), Degradation Product 4 + 2 H2O => N-Acetyl-D-Galactosamine + Chondroitin Sulfate D (GlcNac6S-Glca2S), Degradation Product 6 + H+ + Sulfate  (lysosome)
   Genes: Hexa and Hexb

36. N-acetylgalactosamine-6-sulfatase, lysosomal (reversible)
   Chondroitin Sulfate E (GalNac4,6Dis-Glca), Degradation Product 2 + H+ + Sulfate => Chondroitin Sulfate E (GalNac4,6Dis-Glca), Degradation Product 1 + H2O  (lysosome)
   Genes: Ctsa and Glb1 and Galns and Neu1

37. N-acetylgalactosamine-6-sulfatase, lysosomal
   Chondroitin Sulfate E (GalNac4,6Dis-Glca), Degradation Product 1 + H2O => Chondroitin Sulfate E (GalNac4,6Dis-Glca), Degradation Product 2 + H+ + Sulfate  (lysosome)
   Genes: Ctsa and Glb1 and Galns and Neu1

38. Beta-N-acetylhexosaminidase, lysosomal
   Chondroitin Sulfate E (GalNac4,6Dis-Glca), Degradation Product 2 + H2O => N-Acetyl-D-Galactosamine + Chondroitin Sulfate E (GalNac4,6Dis-Glca), Degradation Product 3  (lysosome)
   Genes: Hexa and Hexb

39. Beta-N-acetylhexosaminidase, lysosomal
   Chondroitin Sulfate E (GalNac4,6Dis-Glca), Degradation Product 2 + H2O => N-Acetyl-D-Galactosamine + Chondroitin Sulfate E (GalNac4,6Dis-Glca), Degradation Product 3  (lysosome)
   Genes: Hexa

40. Beta-N-acetylhexosaminidase, lysosomal
   Chondroitin Sulfate E (GalNac4,6Dis-Glca), Degradation Product 2 + H2O => N-Acetyl-D-Galactosamine + Chondroitin Sulfate E (GalNac4,6Dis-Glca), Degradation Product 3  (lysosome)
   Genes: Hexb

41. N-acetylgalactosamine-6-sulfatase, lysosomal (reversible)
   Chondroitin Sulfate E (GalNac4,6Dis-Glca), Degradation Product 6 + H+ + Sulfate => Chondroitin Sulfate E (GalNac4,6Dis-Glca), Degradation Product 5 + H2O  (lysosome)
   Genes: Ctsa and Glb1 and Galns and Neu1

42. N-acetylgalactosamine-6-sulfatase, lysosomal
   Chondroitin Sulfate E (GalNac4,6Dis-Glca), Degradation Product 5 + H2O => Chondroitin Sulfate E (GalNac4,6Dis-Glca), Degradation Product 6 + H+ + Sulfate  (lysosome)
   Genes: Ctsa and Glb1 and Galns and Neu1

43. Beta-N-acetylhexosaminidase, lysosomal
   Chondroitin Sulfate E (GalNac4,6Dis-Glca), Degradation Product 6 + H2O => N-Acetyl-D-Galactosamine + Chondroitin Sulfate E (GalNac4,6Dis-Glca), Degradation Product 7  (lysosome)
   Genes: Hexa and Hexb

44. Beta-N-acetylhexosaminidase, lysosomal
   Chondroitin Sulfate E (GalNac4,6Dis-Glca), Degradation Product 6 + H2O => N-Acetyl-D-Galactosamine + Chondroitin Sulfate E (GalNac4,6Dis-Glca), Degradation Product 7  (lysosome)
   Genes: Hexa

45. Beta-N-acetylhexosaminidase, lysosomal
   Chondroitin Sulfate E (GalNac4,6Dis-Glca), Degradation Product 6 + H2O => N-Acetyl-D-Galactosamine + Chondroitin Sulfate E (GalNac4,6Dis-Glca), Degradation Product 7  (lysosome)
   Genes: Hexb

46. N-acetylgalactosamine-6-sulfatase, lysosomal
   Chondroitin Sulfate D (GlcNac6S-Glca2S), Degradation Product 4 + H2O => Chondroitin Sulfate D (GlcNac6S-Glca2S), Degradation Product 5 + H+ + Sulfate  (lysosome)
   Genes: Ctsa and Glb1 and Galns and Neu1

47. Beta-N-acetylhexosaminidase, lysosomal
   Chondroitin Sulfate D (GlcNac6S-Glca2S), Degradation Product 5 + H2O => N-Acetyl-D-Galactosamine + Chondroitin Sulfate D (GlcNac6S-Glca2S), Degradation Product 6  (lysosome)
   Genes: Hexa and Hexb

48. Beta-N-acetylhexosaminidase, lysosomal
   Chondroitin Sulfate D (GlcNac6S-Glca2S), Degradation Product 5 + H2O => N-Acetyl-D-Galactosamine + Chondroitin Sulfate D (GlcNac6S-Glca2S), Degradation Product 6  (lysosome)
   Genes: Hexa

49. Beta-N-acetylhexosaminidase, lysosomal
   Chondroitin Sulfate D (GlcNac6S-Glca2S), Degradation Product 5 + H2O => N-Acetyl-D-Galactosamine + Chondroitin Sulfate D (GlcNac6S-Glca2S), Degradation Product 6  (lysosome)
   Genes: Hexb

50. Beta-N-acetylhexosaminidase A, lysosomal
   Chondroitin Sulfate D (GlcNac6S-Glca2S), Free Chain + 2 H2O => N-Acetyl-D-Galactosamine + Chondroitin Sulfate D (GlcNac6S-Glca2S), Degradation Product 2 + H+ + Sulfate  (lysosome)
   Genes: Hexa and Hexb

51. N-acetylgalactosamine-6-sulfatase, lysosomal
   Chondroitin Sulfate D (GlcNac6S-Glca2S), Free Chain + H2O => Chondroitin Sulfate D (GlcNac6S-Glca2S), Degradation Product 1 + H+ + Sulfate  (lysosome)
   Genes: Ctsa and Glb1 and Galns and Neu1

52. Beta-N-acetylhexosaminidase, lysosomal
   Chondroitin Sulfate D (GlcNac6S-Glca2S), Degradation Product 1 + H2O => N-Acetyl-D-Galactosamine + Chondroitin Sulfate D (GlcNac6S-Glca2S), Degradation Product 2  (lysosome)
   Genes: Hexa and Hexb

53. Beta-N-acetylhexosaminidase, lysosomal
   Chondroitin Sulfate D (GlcNac6S-Glca2S), Degradation Product 1 + H2O => N-Acetyl-D-Galactosamine + Chondroitin Sulfate D (GlcNac6S-Glca2S), Degradation Product 2  (lysosome)
   Genes: Hexa

54. Beta-N-acetylhexosaminidase, lysosomal
   Chondroitin Sulfate D (GlcNac6S-Glca2S), Degradation Product 1 + H2O => N-Acetyl-D-Galactosamine + Chondroitin Sulfate D (GlcNac6S-Glca2S), Degradation Product 2  (lysosome)
   Genes: Hexb

55. N-acetylgalactosamine-6-sulfatase, lysosomal
   Chondroitin Sulfate C (GalNac6S-Glca), Degradation Product 3 + H2O => Chondroitin Sulfate C (GalNac6S-Glca), Degradation Product 4 + H+ + Sulfate  (lysosome)
   Genes: Ctsa and Glb1 and Galns and Neu1

56. Beta-N-acetylhexosaminidase, lysosomal
   Chondroitin Sulfate C (GalNac6S-Glca), Degradation Product 4 + H2O => N-Acetyl-D-Galactosamine + Chondroitin Sulfate C (GalNac6S-Glca), Degradation Product 5  (lysosome)
   Genes: Hexa

57. Beta-N-acetylhexosaminidase, lysosomal
   Chondroitin Sulfate C (GalNac6S-Glca), Degradation Product 4 + H2O => N-Acetyl-D-Galactosamine + Chondroitin Sulfate C (GalNac6S-Glca), Degradation Product 5  (lysosome)
   Genes: Hexa and Hexb

58. Beta-N-acetylhexosaminidase A, lysosomal
   Chondroitin Sulfate C (GalNac6S-Glca), Free Chain + 2 H2O => N-Acetyl-D-Galactosamine + Chondroitin Sulfate C (GalNac6S-Glca), Degradation Product 2 + H+ + Sulfate  (lysosome)
   Genes: Hexa and Hexb

59. N-acetylgalactosamine-6-sulfatase, lysosomal
   Chondroitin Sulfate C (GalNac6S-Glca), Free Chain + H2O => Chondroitin Sulfate C (GalNac6S-Glca), Degradation Product 1 + H+ + Sulfate  (lysosome)
   Genes: Ctsa and Glb1 and Galns and Neu1

60. Beta-N-acetylhexosaminidase, lysosomal
   Chondroitin Sulfate C (GalNac6S-Glca), Degradation Product 1 + H2O => N-Acetyl-D-Galactosamine + Chondroitin Sulfate C (GalNac6S-Glca), Degradation Product 2  (lysosome)
   Genes: Hexa

61. Beta-N-acetylhexosaminidase, lysosomal
   Chondroitin Sulfate C (GalNac6S-Glca), Degradation Product 1 + H2O => N-Acetyl-D-Galactosamine + Chondroitin Sulfate C (GalNac6S-Glca), Degradation Product 2  (lysosome)
   Genes: Hexa and Hexb

62. N-acetylgalactosamine-4-sulfatase, lysosomal
   Chondroitin Sulfate E (GalNac4,6Dis-Glca), Degradation Product 4 + H2O => Chondroitin Sulfate E (GalNac4,6Dis-Glca), Degradation Product 5 + H+ + Sulfate  (lysosome)
   Genes: Arsb

63. Beta-N-acetylhexosaminidase A, lysosomal
   Chondroitin Sulfate E (GalNac4,6Dis-Glca), Free Chain + 3 H2O => N-Acetyl-D-Galactosamine + Chondroitin Sulfate E (GalNac4,6Dis-Glca), Degradation Product 3 + 2 H+ + 2 Sulfate  (lysosome)
   Genes: Hexa and Hexb

64. N-acetylgalactosamine-4-sulfatase, lysosomal
   Chondroitin Sulfate E (GalNac4,6Dis-Glca), Free Chain + H2O => Chondroitin Sulfate E (GalNac4,6Dis-Glca), Degradation Product 1 + H+ + Sulfate  (lysosome)
   Genes: Arsb

65. Beta-N-acetylhexosaminidase A, lysosomal
   Chondroitin Sulfate B / Dermatan Sulfate (Idoa2S-GalNac4S), Free Chain + 2 H2O => N-Acetyl-D-Galactosamine + Chondroitin Sulfate B / Dermatan Sulfate (Idoa2S-GalNac4S), Degradation Product 2 + H+ + Sulfate  (lysosome)
   Genes: Hexa and Hexb

66. N-acetylgalactosamine-4-sulfatase, lysosomal
   Chondroitin Sulfate B / Dermatan Sulfate (Idoa2S-GalNac4S), Free Chain + H2O => Chondroitin Sulfate B / Dermatan Sulfate (Idoa2S-GalNac4S), Degradation Product 1 + H+ + Sulfate  (lysosome)
   Genes: Arsb

67. Beta-N-acetylhexosaminidase, lysosomal
   Chondroitin Sulfate B / Dermatan Sulfate (Idoa2S-GalNac4S), Degradation Product 1 + H2O => N-Acetyl-D-Galactosamine + Chondroitin Sulfate B / Dermatan Sulfate (Idoa2S-GalNac4S), Degradation Product 2  (lysosome)
   Genes: Hexa

68. Beta-N-acetylhexosaminidase, lysosomal
   Chondroitin Sulfate B / Dermatan Sulfate (Idoa2S-GalNac4S), Degradation Product 1 + H2O => N-Acetyl-D-Galactosamine + Chondroitin Sulfate B / Dermatan Sulfate (Idoa2S-GalNac4S), Degradation Product 2  (lysosome)
   Genes: Hexa and Hexb

69. N-acetylgalactosamine-4-sulfatase, lysosomal
   Chondroitin Sulfate A (GalNac4S-Glca), Free Chain + H2O => Chondroitin Sulfate A (GalNac4S-Glca), Degradation Product 1 + H+ + Sulfate  (lysosome)
   Genes: Arsb

70. Beta-N-acetylhexosaminidase, lysosomal
   Chondroitin Sulfate A (GalNac4S-Glca), Degradation Product 1 + H2O => N-Acetyl-D-Galactosamine + Chondroitin Sulfate A (GalNac4S-Glca), Degradation Product 2  (lysosome)
   Genes: Hexa and Hexb

71. Beta-N-acetylhexosaminidase, lysosomal
   Chondroitin Sulfate A (GalNac4S-Glca), Degradation Product 1 + H2O => N-Acetyl-D-Galactosamine + Chondroitin Sulfate A (GalNac4S-Glca), Degradation Product 2  (lysosome)
   Genes: Hexa

72. Beta-N-acetylhexosaminidase, lysosomal
   Chondroitin Sulfate A (GalNac4S-Glca), Degradation Product 1 + H2O => N-Acetyl-D-Galactosamine + Chondroitin Sulfate A (GalNac4S-Glca), Degradation Product 2  (lysosome)
   Genes: Hexb

73. Beta-N-acetylhexosaminidase, lysosomal
   Chondroitin Sulfate A (GalNac4S-Glca), Degradation Product 4 + H2O => N-Acetyl-D-Galactosamine + Chondroitin Sulfate A (GalNac4S-Glca), Degradation Product 5  (lysosome)
   Genes: Hexa

74. Beta-N-acetylhexosaminidase, lysosomal
   Chondroitin Sulfate A (GalNac4S-Glca), Degradation Product 4 + H2O => N-Acetyl-D-Galactosamine + Chondroitin Sulfate A (GalNac4S-Glca), Degradation Product 5  (lysosome)
   Genes: Hexb

75. Chondroitin sulfate B proteoglycan protease, lysosome (endosome)
   Chondroitin Sulfate B / Dermatan Sulfate (Idoa2S-GalNac4S) Proteoglycan + H2O => Protein-Linked Serine Residue (Glycosaminoglycan Attachment Site) + Chondroitin Sulfate B / Dermatan Sulfate (Idoa2S-GalNac4S), Free Chain  (lysosome)

76. Chondroitin sulfate C proteoglycan protease, lysosome (endosome)
   Chondroitin Sulfate C (GalNac6S-Glca) Proteoglycan + H2O => Protein-Linked Serine Residue (Glycosaminoglycan Attachment Site) + Chondroitin Sulfate C (GalNac6S-Glca), Free Chain  (lysosome)

77. Chondroitin sulfate D proteoglycan protease, lysosome (endosome)
   Chondroitin Sulfate D (GlcNac6S-Glca2S) Proteoglycan + H2O => Protein-Linked Serine Residue (Glycosaminoglycan Attachment Site) + Chondroitin Sulfate D (GlcNac6S-Glca2S), Free Chain  (lysosome)

78. Chondroitin sulfate E proteoglycan protease, lysosome (endosome)
   Chondroitin Sulfate E (GalNac4,6Dis-Glca) Proteoglycan + H2O => Protein-Linked Serine Residue (Glycosaminoglycan Attachment Site) + Chondroitin Sulfate E (GalNac4,6Dis-Glca), Free Chain  (lysosome)

Genes: Gusb, Idua, Hexa, Hexb, Ids, Arsb, Ctsa, Glb1, Galns, Neu1

Subsystem: Chondroitin sulfate degradation